Methane metabolism in Francisella tularensis subsp. novicida
Subsystem of 264.27 (emmamglass/PATHGENN), a genome-scale metabolic model of Francisella tularensis subsp. novicida. It holds 8 reactions and 8 genes.
The model file names no subsystems; reactions are grouped by the subsystem or pathway that their identifiers have in BiGG, VMH, KEGG or MetaCyc, so a group may be only a fragment of its pathway.
Gene identifiers with a prefix, such as ftn:FTN_1259, appear to be sequence matches in KEGG and can belong to other species.

reaction | equation | compartment | EC | gene rule | PMID
rxn15964_c: 5,10-methylenetetrahydromethanopterin:glycine hydroxymethyltransferase | H4MPT + L-Serine <-> 5,10-Methylenetetrahydromethanopterin + H2O + Glycine | cytosol | 2.1.2.-, 2.1.2.1 | ftn:FTN_1259 | -
rxn01160_c: Methylamine:L-glutamate N-methyltransferase | Methanamine + L-Glutamate <-> N-Methyl-L-glutamate + NH3 | cytosol | 2.1.1.21 | gac:GACE_0276 | -
rxn38970_c: RXN-2962 | S-(Hydroxymethyl)glutathione + NAD <-> S-Formylglutathione + NADH + H+ | cytosol | 1.-.-.-, 1.1.1.284 | ftn:FTN_0409 | -
rxn33380_c: carbon-monoxide,water:ferredoxin oxidoreductase | CO2 + 3 H+ + Reducedferredoxin <-> CO + H2O + Oxidizedferredoxin | cytosol | 1.2.7.4 | mig:Metig_1379 | -
rxn31335_c: Fructose-Bisphosphate Aldolase, Putative | Glycerone-phosphate + Glyceraldehyde3-phosphate <-> D-fructose-1,6-bisphosphate | cytosol | 4.1.2.13 | ftn:FTN_1329 | -
rxn31218_c: Fructose-1,6-Bisphosphatase, Putative / D-Fructose-1,6-Bisphosphate 1-Phosphohydrolase, Putative / Fbpase, Putative | D-fructose-1,6-bisphosphate + H2O <-> Phosphate + D-fructose-6-phosphate | cytosol | 3.1.3.11 | ftu:FTT_1631c | -
rxn07849_c: rxn07849 | Formylmethanofuran + H2O <-> Methanofuran + Formate | cytosol | 1.2.99.5 | fpl:Ferp_0728 | -
rxn33750_c: Formate dehydrogenase (NADP+) | NADP + Formate -> NADPH + CO2 | cytosol | 1.17.1.10, 1.2.1.43 | gme:Gmet_3022 | -

Genes: gme:Gmet_3022, ftn:FTN_1259, ftu:FTT_1631c, gac:GACE_0276, ftn:FTN_0409, mig:Metig_1379, ftn:FTN_1329, fpl:Ferp_0728